One subsystem of EMBL GEMs Bordetella hinzii F582, a genome-scale metabolic model of Bordetella hinzii F582: 110 reactions and 41 genes.
The model file names no subsystems; reactions are grouped by the subsystem or pathway that their identifiers have in BiGG, VMH, KEGG or MetaCyc, so a group may be only a fragment of its pathway.

1. 3-oxoacyl-[acyl-carrier-protein] reductase (n-C4:0), EC 1.1.1.100
   Acetoacetyl-ACP + H+ + Nicotinamide adenine dinucleotide phosphate - reduced <=> (3R)-3-Hydroxyacyl-[acyl-carrier protein] + Nicotinamide adenine dinucleotide phosphate  (cytosol)
   Genes: EL326_RS14875 or EL326_RS19860 or fabG or EL326_RS17705 or EL326_RS05895

2. 3-hydroxyacyl-[acyl-carrier-protein] dehydratase (n-C4:0), EC 4.2.1.58
   (3R)-3-Hydroxyacyl-[acyl-carrier protein] => But-2-enoyl-[acyl-carrier protein] + H2O  (cytosol)
   Genes: fabZ

3. Enoyl-[acyl-carrier-protein] reductase (NADH) (n-C4:0), EC 2.3.1.-
   But-2-enoyl-[acyl-carrier protein] + H+ + Nicotinamide adenine dinucleotide - reduced => Butyryl-ACP (n-C4:0ACP) + Nicotinamide adenine dinucleotide  (cytosol)
   Genes: fabI or fabI or WP_029581296.1

4. 3-oxoacyl-[acyl-carrier-protein] synthase (n-C6:0), EC 2.3.1.86
   Butyryl-ACP (n-C4:0ACP) + H+ + Malonyl-[acyl-carrier protein] => 3-Oxohexanoyl-[acyl-carrier protein] + Acyl carrier protein + CO2  (cytosol)
   Genes: WP_029578703.1 or EL326_RS09060

5. 3-oxoacyl-[acyl-carrier-protein] reductase (n-C6:0), EC 2.3.1.86
   3-Oxohexanoyl-[acyl-carrier protein] + H+ + Nicotinamide adenine dinucleotide phosphate - reduced <=> (R)-3-Hydroxyhexanoyl-[acyl-carrier protein] + Nicotinamide adenine dinucleotide phosphate  (cytosol)
   Genes: EL326_RS14875 or EL326_RS19860 or fabG or EL326_RS17705 or EL326_RS05895

6. 3-hydroxyacyl-[acyl-carrier-protein] dehydratase (n-C6:0), EC 4.2.1.59
   (R)-3-Hydroxyhexanoyl-[acyl-carrier protein] => H2O + Trans-Hex-2-enoyl-[acyl-carrier protein]  (cytosol)
   Genes: fabZ

7. Enoyl-[acyl-carrier-protein] reductase (NADH) (n-C6:0), EC 2.3.1.-
   H+ + Nicotinamide adenine dinucleotide - reduced + Trans-Hex-2-enoyl-[acyl-carrier protein] => Hexanoyl-ACP (n-C6:0ACP) + Nicotinamide adenine dinucleotide  (cytosol)
   Genes: fabI or fabI or WP_029581296.1

8. 3-oxoacyl-[acyl-carrier-protein] synthase (n-C8:0), EC 2.3.1.86
   H+ + Hexanoyl-ACP (n-C6:0ACP) + Malonyl-[acyl-carrier protein] => 3-Oxooctanoyl-[acyl-carrier protein] + Acyl carrier protein + CO2  (cytosol)
   Genes: WP_029578703.1 or EL326_RS09060

9. 3-oxoacyl-[acyl-carrier-protein] reductase (n-C8:0), EC 2.3.1.86
   3-Oxooctanoyl-[acyl-carrier protein] + H+ + Nicotinamide adenine dinucleotide phosphate - reduced <=> (R)-3-Hydroxyoctanoyl-[acyl-carrier protein] + Nicotinamide adenine dinucleotide phosphate  (cytosol)
   Genes: EL326_RS14875 or EL326_RS19860 or fabG or EL326_RS17705 or EL326_RS05895

10. 3-hydroxyacyl-[acyl-carrier-protein] dehydratase (n-C8:0), EC 4.2.1.59
   (R)-3-Hydroxyoctanoyl-[acyl-carrier protein] => H2O + Trans-Oct-2-enoyl-[acyl-carrier protein]  (cytosol)
   Genes: fabZ

11. Enoyl-[acyl-carrier-protein] reductase (NADH) (n-C8:0), EC 2.3.1.-
   H+ + Nicotinamide adenine dinucleotide - reduced + Trans-Oct-2-enoyl-[acyl-carrier protein] => Nicotinamide adenine dinucleotide + Octanoyl-ACP (n-C8:0ACP)  (cytosol)
   Genes: fabI or fabI or WP_029581296.1

12. 3-oxoacyl-[acyl-carrier-protein] synthase (n-C10:0), EC 2.3.1.86
   H+ + Malonyl-[acyl-carrier protein] + Octanoyl-ACP (n-C8:0ACP) => 3-Oxodecanoyl-[acyl-carrier protein] + Acyl carrier protein + CO2  (cytosol)
   Genes: WP_029578703.1 or EL326_RS09060

13. 3-oxoacyl-[acyl-carrier-protein] reductase (n-C10:0), EC 2.3.1.86
   3-Oxodecanoyl-[acyl-carrier protein] + H+ + Nicotinamide adenine dinucleotide phosphate - reduced <=> (R)-3-Hydroxydecanoyl-[acyl-carrier protein] + Nicotinamide adenine dinucleotide phosphate  (cytosol)
   Genes: EL326_RS14875 or EL326_RS19860 or fabG or EL326_RS17705 or EL326_RS05895

14. 3-hydroxyacyl-[acyl-carrier-protein] dehydratase (n-C10:0), EC 4.2.1.59
   (R)-3-Hydroxydecanoyl-[acyl-carrier protein] => H2O + Trans-Dec-2-enoyl-[acyl-carrier protein]  (cytosol)
   Genes: fabZ

15. Enoyl-[acyl-carrier-protein] reductase (NADH) (n-C10:0), EC 2.3.1.-
   H+ + Nicotinamide adenine dinucleotide - reduced + Trans-Dec-2-enoyl-[acyl-carrier protein] => Decanoyl-ACP (n-C10:0ACP) + Nicotinamide adenine dinucleotide  (cytosol)
   Genes: fabI or fabI or WP_029581296.1

16. 3-oxoacyl-[acyl-carrier-protein] synthase (n-C12:0), EC 2.3.1.86
   Decanoyl-ACP (n-C10:0ACP) + H+ + Malonyl-[acyl-carrier protein] => 3-Oxododecanoyl-[acyl-carrier protein] + Acyl carrier protein + CO2  (cytosol)
   Genes: WP_029578703.1 or EL326_RS09060

17. 3-oxoacyl-[acyl-carrier-protein] reductase (n-C12:0), EC 2.3.1.86
   3-Oxododecanoyl-[acyl-carrier protein] + H+ + Nicotinamide adenine dinucleotide phosphate - reduced <=> (R)-3-Hydroxydodecanoyl-[acyl-carrier protein] + Nicotinamide adenine dinucleotide phosphate  (cytosol)
   Genes: EL326_RS14875 or EL326_RS19860 or fabG or EL326_RS17705 or EL326_RS05895

18. 3-hydroxyacyl-[acyl-carrier-protein] dehydratase (n-C12:0), EC 4.2.1.59
   (R)-3-Hydroxydodecanoyl-[acyl-carrier protein] => H2O + Trans-Dodec-2-enoyl-[acyl-carrier protein]  (cytosol)
   Genes: fabZ

19. Enoyl-[acyl-carrier-protein] reductase (NADH) (n-C12:0), EC 2.3.1.-
   H+ + Nicotinamide adenine dinucleotide - reduced + Trans-Dodec-2-enoyl-[acyl-carrier protein] => Dodecanoyl-ACP (n-C12:0ACP) + Nicotinamide adenine dinucleotide  (cytosol)
   Genes: fabI or fabI or WP_029581296.1

20. 3-oxoacyl-[acyl-carrier-protein] synthase (n-C14:0), EC 2.3.1.86
   Dodecanoyl-ACP (n-C12:0ACP) + H+ + Malonyl-[acyl-carrier protein] => 3-Oxotetradecanoyl-[acyl-carrier protein] + Acyl carrier protein + CO2  (cytosol)
   Genes: WP_029578703.1 or EL326_RS09060

21. 3-oxoacyl-[acyl-carrier-protein] reductase (n-C14:0), EC 2.3.1.86
   3-Oxotetradecanoyl-[acyl-carrier protein] + H+ + Nicotinamide adenine dinucleotide phosphate - reduced <=> (R)-3-Hydroxytetradecanoyl-[acyl-carrier protein] + Nicotinamide adenine dinucleotide phosphate  (cytosol)
   Genes: EL326_RS14875 or EL326_RS19860 or fabG or EL326_RS17705 or EL326_RS05895

22. 3-hydroxyacyl-[acyl-carrier-protein] dehydratase (n-C14:0), EC 4.2.1.59
   (R)-3-Hydroxytetradecanoyl-[acyl-carrier protein] => H2O + Trans-Tetradec-2-enoyl-[acyl-carrier protein]  (cytosol)
   Genes: fabZ

23. Enoyl-[acyl-carrier-protein] reductase (NADH) (n-C14:0), EC 2.3.1.-
   H+ + Nicotinamide adenine dinucleotide - reduced + Trans-Tetradec-2-enoyl-[acyl-carrier protein] => Myristoyl-ACP (n-C14:0ACP) + Nicotinamide adenine dinucleotide  (cytosol)
   Genes: fabI or fabI or WP_029581296.1

24. 3-oxoacyl-[acyl-carrier-protein] synthase (n-C16:0), EC 2.3.1.86
   H+ + Malonyl-[acyl-carrier protein] + Myristoyl-ACP (n-C14:0ACP) => 3-Oxohexadecanoyl-[acyl-carrier protein] + Acyl carrier protein + CO2  (cytosol)
   Genes: WP_029578703.1 or EL326_RS09060

25. 3-oxoacyl-[acyl-carrier-protein] reductase (n-C16:0), EC 2.3.1.86
   3-Oxohexadecanoyl-[acyl-carrier protein] + H+ + Nicotinamide adenine dinucleotide phosphate - reduced <=> R-3-hydroxypalmitoyl-[acyl-carrier protein] + Nicotinamide adenine dinucleotide phosphate  (cytosol)
   Genes: EL326_RS14875 or EL326_RS19860 or fabG or EL326_RS17705 or EL326_RS05895

26. 3-hydroxyacyl-[acyl-carrier-protein] dehydratase (n-C16:0), EC 4.2.1.59
   R-3-hydroxypalmitoyl-[acyl-carrier protein] => H2O + Trans-Hexadec-2-enoyl-[acyl-carrier protein]  (cytosol)
   Genes: fabZ

27. Enoyl-[acyl-carrier-protein] reductase (NADH) (n-C16:0), EC 1.3.1.9
   H+ + Nicotinamide adenine dinucleotide - reduced + Trans-Hexadec-2-enoyl-[acyl-carrier protein] => Nicotinamide adenine dinucleotide + Palmitoyl-ACP (n-C16:0ACP)  (cytosol)
   Genes: fabI or fabI or WP_029581296.1

28. 3-oxoacyl-[acyl-carrier-protein] synthase (n-C18:0), EC 2.3.1.41
   H+ + Malonyl-[acyl-carrier protein] + Palmitoyl-ACP (n-C16:0ACP) => 3-Oxooctadecanoyl-[acyl-carrier protein] + Acyl carrier protein + CO2  (cytosol)
   Genes: WP_029578703.1 or EL326_RS09060

29. 3-oxoacyl-[acyl-carrier-protein] reductase (n-C18:0), EC 1.1.1.100
   3-Oxooctadecanoyl-[acyl-carrier protein] + H+ + Nicotinamide adenine dinucleotide phosphate - reduced <=> (R)-3-Hydroxyoctadecanoyl-[acyl-carrier protein] + Nicotinamide adenine dinucleotide phosphate  (cytosol)
   Genes: EL326_RS14875 or EL326_RS19860 or fabG or EL326_RS17705 or EL326_RS05895

30. 3-hydroxyacyl-[acyl-carrier-protein] dehydratase (n-C18:0), EC 4.2.1.61
   (R)-3-Hydroxyoctadecanoyl-[acyl-carrier protein] => H2O + Trans-octadec-2-enoyl-[acyl-carrier protein]  (cytosol)
   Genes: fabZ

31. Enoyl-[acyl-carrier-protein] reductase (NADH) (n-C18:0), EC 1.3.1.9
   H+ + Nicotinamide adenine dinucleotide - reduced + Trans-octadec-2-enoyl-[acyl-carrier protein] => Nicotinamide adenine dinucleotide + Octadecanoyl-ACP (n-C18:0ACP)  (cytosol)
   Genes: fabI or fabI or WP_029581296.1

32. Enoyl-[acyl-carrier-protein] reductase (NADPH) (n-C18:0), EC 1.3.1.10
   H+ + Nicotinamide adenine dinucleotide phosphate - reduced + Trans-octadec-2-enoyl-[acyl-carrier protein] => Nicotinamide adenine dinucleotide phosphate + Octadecanoyl-ACP (n-C18:0ACP)  (cytosol)
   Genes: fabI or fabI

33. Acyl-[acyl-carrier-protein] synthetase  (n-C16:0), EC 6.2.1.20
   Acyl carrier protein + ATP + Hexadecanoate (n-C16:0) => AMP + Palmitoyl-ACP (n-C16:0ACP) + Diphosphate  (cytosol)

34. Acyl-[acyl-carrier-protein] synthetase  (n-C18:0), EC 6.2.1.20
   Acyl carrier protein + ATP + Octadecanoate (n-C18:0) => AMP + Octadecanoyl-ACP (n-C18:0ACP) + Diphosphate  (cytosol)

35. Enoyl-[acyl-carrier-protein] reductase (NADPH) (n-C16:0), EC 1.3.1.10
   H+ + Nicotinamide adenine dinucleotide phosphate - reduced + Trans-Hexadec-2-enoyl-[acyl-carrier protein] => Nicotinamide adenine dinucleotide phosphate + Palmitoyl-ACP (n-C16:0ACP)  (cytosol)
   Genes: fabI or fabI

36. Enoyl-[acyl-carrier-protein] reductase (NADPH) (n-C14:0), EC 2.3.1.86
   H+ + Nicotinamide adenine dinucleotide phosphate - reduced + Trans-Tetradec-2-enoyl-[acyl-carrier protein] => Myristoyl-ACP (n-C14:0ACP) + Nicotinamide adenine dinucleotide phosphate  (cytosol)
   Genes: fabI or fabI

37. Enoyl-[acyl-carrier-protein] reductase (NADPH) (n-C12:0), EC 2.3.1.86
   H+ + Nicotinamide adenine dinucleotide phosphate - reduced + Trans-Dodec-2-enoyl-[acyl-carrier protein] => Dodecanoyl-ACP (n-C12:0ACP) + Nicotinamide adenine dinucleotide phosphate  (cytosol)
   Genes: fabI or fabI

38. Enoyl-[acyl-carrier-protein] reductase (NADPH) (n-C10:0), EC 2.3.1.86
   H+ + Nicotinamide adenine dinucleotide phosphate - reduced + Trans-Dec-2-enoyl-[acyl-carrier protein] => Decanoyl-ACP (n-C10:0ACP) + Nicotinamide adenine dinucleotide phosphate  (cytosol)
   Genes: fabI or fabI

39. Trans-2-decenoyl-ACP isomerase
   Trans-Dec-2-enoyl-[acyl-carrier protein] <=> Cis-dec-3-enoyl-[acyl-carrier protein] (n-C10:1)  (cytosol)
   Genes: fabZ

40. 3-oxoacyl-[acyl-carrier-protein] synthase (n-C12:1), EC 2.3.1.41
   Cis-dec-3-enoyl-[acyl-carrier protein] (n-C10:1) + H+ + Malonyl-[acyl-carrier protein] => 3-oxo-cis-dodec-5-enoyl-[acyl-carrier protein] + Acyl carrier protein + CO2  (cytosol)
   Genes: WP_029578703.1 or EL326_RS09060

41. 3-oxoacyl-[acyl-carrier-protein] reductase (n-C12:1), EC 1.1.1.100
   3-oxo-cis-dodec-5-enoyl-[acyl-carrier protein] + H+ + Nicotinamide adenine dinucleotide phosphate - reduced => (R)-3-hydroxy-cis-dodec-5-enoyl-[acyl-carrier protein] + Nicotinamide adenine dinucleotide phosphate  (cytosol)
   Genes: EL326_RS14875 or EL326_RS19860 or fabG or EL326_RS17705 or EL326_RS05895

42. 3-hydroxyacyl-[acyl-carrier-protein] dehydratase (n-C12:1), EC 4.2.1.61
   (R)-3-hydroxy-cis-dodec-5-enoyl-[acyl-carrier protein] => H2O + Trans-3-cis-5-dodecenoyl-[acyl-carrier protein]  (cytosol)
   Genes: fabZ

43. Enoyl-[acyl-carrier-protein] reductase (NADH) (n-C12:1), EC 1.3.1.9
   H+ + Nicotinamide adenine dinucleotide - reduced + Trans-3-cis-5-dodecenoyl-[acyl-carrier protein] => Cis-dodec-5-enoyl-[acyl-carrier protein] (n-C12:1) + Nicotinamide adenine dinucleotide  (cytosol)
   Genes: fabI or fabI or WP_029581296.1

44. 3-oxoacyl-[acyl-carrier-protein] synthase (n-C14:1), EC 2.3.1.41
   Cis-dodec-5-enoyl-[acyl-carrier protein] (n-C12:1) + H+ + Malonyl-[acyl-carrier protein] => 3-oxo-cis-myristol-7-eoyl-[acyl-carrier protein] + Acyl carrier protein + CO2  (cytosol)
   Genes: WP_029578703.1 or EL326_RS09060

45. 3-oxoacyl-[acyl-carrier-protein] reductase (n-C14:1), EC 1.1.1.100
   3-oxo-cis-myristol-7-eoyl-[acyl-carrier protein] + H+ + Nicotinamide adenine dinucleotide phosphate - reduced => (R)-3-hydroxy-cis-myristol-7-eoyl-[acyl-carrier protein] + Nicotinamide adenine dinucleotide phosphate  (cytosol)
   Genes: EL326_RS14875 or EL326_RS19860 or fabG or EL326_RS17705 or EL326_RS05895

46. 3-hydroxyacyl-[acyl-carrier-protein] dehydratase (n-C14:1), EC 4.2.1.61
   (R)-3-hydroxy-cis-myristol-7-eoyl-[acyl-carrier protein] => H2O + Trans-3-cis-7-myristoleoyl-[acyl-carrier protein]  (cytosol)
   Genes: fabZ

47. Enoyl-[acyl-carrier-protein] reductase (NADH) (n-C14:1), EC 1.3.1.9
   H+ + Nicotinamide adenine dinucleotide - reduced + Trans-3-cis-7-myristoleoyl-[acyl-carrier protein] => Nicotinamide adenine dinucleotide + Cis-tetradec-7-enoyl-[acyl-carrier protein] (n-C14:1)  (cytosol)
   Genes: fabI or fabI or WP_029581296.1

48. 3-oxoacyl-[acyl-carrier-protein] synthase (n-C16:1), EC 2.3.1.41
   H+ + Malonyl-[acyl-carrier protein] + Cis-tetradec-7-enoyl-[acyl-carrier protein] (n-C14:1) => 3-oxo-cis-palm-9-eoyl-[acyl-carrier protein] + Acyl carrier protein + CO2  (cytosol)
   Genes: WP_029578703.1 or EL326_RS09060

49. 3-oxoacyl-[acyl-carrier-protein] reductase (n-C16:1), EC 1.1.1.100
   3-oxo-cis-palm-9-eoyl-[acyl-carrier protein] + H+ + Nicotinamide adenine dinucleotide phosphate - reduced => (R)-3-hydroxy-cis-palm-9-eoyl-[acyl-carrier protein] + Nicotinamide adenine dinucleotide phosphate  (cytosol)
   Genes: EL326_RS14875 or EL326_RS19860 or fabG or EL326_RS17705 or EL326_RS05895

50. 3-hydroxyacyl-[acyl-carrier-protein] dehydratase (n-C16:1), EC 4.2.1.61
   (R)-3-hydroxy-cis-palm-9-eoyl-[acyl-carrier protein] => H2O + Trans-3-cis-9-palmitoleoyl-[acyl-carrier protein]  (cytosol)
   Genes: fabZ

51. Enoyl-[acyl-carrier-protein] reductase (NADH) (n-C16:1), EC 1.3.1.9
   H+ + Nicotinamide adenine dinucleotide - reduced + Trans-3-cis-9-palmitoleoyl-[acyl-carrier protein] => Cis-hexadec-9-enoyl-[acyl-carrier protein] (n-C16:1) + Nicotinamide adenine dinucleotide  (cytosol)
   Genes: fabI or fabI or WP_029581296.1

52. 3-oxoacyl-[acyl-carrier-protein] synthase (n-C18:1), EC 2.3.1.179
   H+ + Cis-hexadec-9-enoyl-[acyl-carrier protein] (n-C16:1) + Malonyl-[acyl-carrier protein] => 3-oxo-cis-vacc-11-enoyl-[acyl-carrier protein] + Acyl carrier protein + CO2  (cytosol)
   Genes: WP_029578703.1 or EL326_RS09060

53. 3-oxoacyl-[acyl-carrier-protein] reductase (n-C18:1), EC 1.1.1.100
   3-oxo-cis-vacc-11-enoyl-[acyl-carrier protein] + H+ + Nicotinamide adenine dinucleotide phosphate - reduced => (R)-3-hydroxy-cis-vacc-11-enoyl-[acyl-carrier protein] + Nicotinamide adenine dinucleotide phosphate  (cytosol)
   Genes: EL326_RS14875 or EL326_RS19860 or fabG or EL326_RS17705 or EL326_RS05895

54. 3-hydroxyacyl-[acyl-carrier-protein] dehydratase (n-C18:1), EC 4.2.1.61
   (R)-3-hydroxy-cis-vacc-11-enoyl-[acyl-carrier protein] => H2O + Trans-3-cis-11-vacceoyl-[acyl-carrier protein]  (cytosol)
   Genes: fabZ

55. Enoyl-[acyl-carrier-protein] reductase (NADH) (n-C18:1), EC 1.3.1.9
   H+ + Nicotinamide adenine dinucleotide - reduced + Trans-3-cis-11-vacceoyl-[acyl-carrier protein] => Nicotinamide adenine dinucleotide + Cis-octadec-11-enoyl-[acyl-carrier protein] (n-C18:1)  (cytosol)
   Genes: fabI or fabI or WP_029581296.1

56. Enoyl-[acyl-carrier-protein] reductase (NADPH) (n-C18:1), EC 1.3.1.10
   H+ + Nicotinamide adenine dinucleotide phosphate - reduced + Trans-3-cis-11-vacceoyl-[acyl-carrier protein] => Nicotinamide adenine dinucleotide phosphate + Cis-octadec-11-enoyl-[acyl-carrier protein] (n-C18:1)  (cytosol)
   Genes: fabI or fabI

57. Enoyl-[acyl-carrier-protein] reductase (NADPH) (n-C16:1), EC 1.3.1.10
   H+ + Nicotinamide adenine dinucleotide phosphate - reduced + Trans-3-cis-9-palmitoleoyl-[acyl-carrier protein] => Cis-hexadec-9-enoyl-[acyl-carrier protein] (n-C16:1) + Nicotinamide adenine dinucleotide phosphate  (cytosol)
   Genes: fabI or fabI

58. Enoyl-[acyl-carrier-protein] reductase (NADPH) (n-C14:1), EC 1.3.1.10
   H+ + Nicotinamide adenine dinucleotide phosphate - reduced + Trans-3-cis-7-myristoleoyl-[acyl-carrier protein] => Nicotinamide adenine dinucleotide phosphate + Cis-tetradec-7-enoyl-[acyl-carrier protein] (n-C14:1)  (cytosol)
   Genes: fabI or fabI

59. Enoyl-[acyl-carrier-protein] reductase (NADPH) (n-C12:1), EC 1.3.1.10
   H+ + Nicotinamide adenine dinucleotide phosphate - reduced + Trans-3-cis-5-dodecenoyl-[acyl-carrier protein] => Cis-dodec-5-enoyl-[acyl-carrier protein] (n-C12:1) + Nicotinamide adenine dinucleotide phosphate  (cytosol)
   Genes: fabI or fabI

60. Enoyl-[acyl-carrier-protein] reductase (NADPH) (n-C8:0), EC 2.3.1.86
   H+ + Nicotinamide adenine dinucleotide phosphate - reduced + Trans-Oct-2-enoyl-[acyl-carrier protein] => Nicotinamide adenine dinucleotide phosphate + Octanoyl-ACP (n-C8:0ACP)  (cytosol)
   Genes: fabI or fabI

61. Enoyl-[acyl-carrier-protein] reductase (NADPH) (n-C6:0), EC 2.3.1.86
   H+ + Nicotinamide adenine dinucleotide phosphate - reduced + Trans-Hex-2-enoyl-[acyl-carrier protein] => Hexanoyl-ACP (n-C6:0ACP) + Nicotinamide adenine dinucleotide phosphate  (cytosol)
   Genes: fabI or fabI

62. Enoyl-[acyl-carrier-protein] reductase (NADPH) (n-C4:0), EC 2.3.1.86
   But-2-enoyl-[acyl-carrier protein] + H+ + Nicotinamide adenine dinucleotide phosphate - reduced => Butyryl-ACP (n-C4:0ACP) + Nicotinamide adenine dinucleotide phosphate  (cytosol)
   Genes: fabI or fabI

63. D-alanine-D-alanine ligase (reversible), EC 6.3.2.4
   2 D-Alanine + ATP <=> ADP + D-Alanyl-D-alanine + H+ + Phosphate  (cytosol)
   Genes: EL326_RS12700

64. UDP-N-acetylmuramoyl-L-alanyl-D-glutamyl-meso-2,6-diaminopimeloyl-D-alanyl-D-alanine synthetase, EC 6.3.2.10
   D-Alanyl-D-alanine + ATP + UDP-N-acetylmuramoyl-L-alanyl-D-gamma-glutamyl-meso-2,6-diaminopimelate => ADP + H+ + Phosphate + UDP-N-acetylmuramoyl-L-alanyl-D-glutamyl-meso-2,6-diaminopimeloyl-D-alanyl-D-alanine  (cytosol)

65. Phospho-N-acetylmuramoyl-pentapeptide-transferase (meso-2,6-diaminopimelate), EC 2.7.8.13
   Undecaprenyl phosphate + UDP-N-acetylmuramoyl-L-alanyl-D-glutamyl-meso-2,6-diaminopimeloyl-D-alanyl-D-alanine => Undecaprenyl-diphospho-N-acetylmuramoyl-L-alanyl-D-glutamyl-meso-2,6-diaminopimeloyl-D-alanyl-D-alanine + UMP  (cytosol)
   Genes: mraY

66. UDP-N-acetylglucosamine-N-acetylmuramyl-(pentapeptide)pyrophosphoryl-undecaprenol N-acetylglucosamine transferase, EC 2.4.1.227
   UDP-N-acetyl-D-glucosamine + Undecaprenyl-diphospho-N-acetylmuramoyl-L-alanyl-D-glutamyl-meso-2,6-diaminopimeloyl-D-alanyl-D-alanine => H+ + Undecaprenyl-diphospho-N-acetylmuramoyl-(N-acetylglucosamine)-L-ala-D-glu-meso-2,6-diaminopimeloyl-D-ala-D-ala + UDP  (cytosol)
   Genes: murG

67. Ethanolamine ammonia-lyase, EC 4.3.1.7
   Ethanolamine => Acetaldehyde + Ammonium  (cytosol)

68. Fatty-acid-CoA ligase (decanoate transport via vectoral Co-A coupling)
   ATP [cytosol] + Coenzyme A [cytosol] + Decanoate (n-C10:0) [periplasm] + H+ [periplasm] => AMP [cytosol] + Decanoyl-CoA (n-C10:0CoA) [cytosol] + H+ [cytosol] + Diphosphate [cytosol]
   Genes: EL326_RS08790 or WP_029579243.1 or EL326_RS04545 or WP_029581412.1

69. Fatty-acid-CoA ligase (dodecanoate transport via vectoral Co-A coupling)
   ATP [cytosol] + Coenzyme A [cytosol] + Dodecanoate (n-C12:0) [periplasm] + H+ [periplasm] => AMP [cytosol] + Dodecanoyl-CoA (n-C12:0CoA) [cytosol] + H+ [cytosol] + Diphosphate [cytosol]
   Genes: EL326_RS08790 or WP_029579243.1 or EL326_RS04545 or WP_029581412.1

70. Fatty-acid-CoA ligase (tetradecanoate transport via vectoral Co-A coupling)
   ATP [cytosol] + Coenzyme A [cytosol] + H+ [periplasm] + Tetradecanoate (n-C14:0) [periplasm] => AMP [cytosol] + H+ [cytosol] + Diphosphate [cytosol] + Tetradecanoyl-CoA (n-C14:0CoA) [cytosol]
   Genes: EL326_RS08790 or WP_029579243.1 or EL326_RS04545 or WP_029581412.1

71. Fatty-acid-CoA thioesterase (tetradecanoate), EC 3.1.2.2
   H2O + Tetradecanoyl-CoA (n-C14:0CoA) => Coenzyme A + H+ + Tetradecanoate (n-C14:0)  (cytosol)
   Genes: EL326_RS14945

72. Fatty-acid-CoA ligase (tetradecenoate transport via vectoral Co-A coupling)
   ATP [cytosol] + Coenzyme A [cytosol] + H+ [periplasm] + Tetradecenoate (n-C14:1) [periplasm] => AMP [cytosol] + H+ [cytosol] + Diphosphate [cytosol] + Tetradecenoyl-CoA (n-C14:1CoA) [cytosol]
   Genes: WP_029579243.1 or EL326_RS04545 or WP_029581412.1

73. Fatty-acid-CoA ligase (hexadecanoate transport via vectoral Co-A coupling)
   ATP [cytosol] + Coenzyme A [cytosol] + H+ [periplasm] + Hexadecanoate (n-C16:0) [periplasm] => AMP [cytosol] + H+ [cytosol] + Palmitoyl-CoA (n-C16:0CoA) [cytosol] + Diphosphate [cytosol]
   Genes: EL326_RS08790 or WP_029579243.1 or EL326_RS04545 or WP_029581412.1

74. Fatty-acid-CoA thioesterase (hexadecanoate), EC 3.1.2.22
   H2O + Palmitoyl-CoA (n-C16:0CoA) => Coenzyme A + H+ + Hexadecanoate (n-C16:0)  (cytosol)
   Genes: EL326_RS14945

75. Fatty-acid-CoA ligase (hexadecenoate transport via vectoral Co-A coupling)
   ATP [cytosol] + Coenzyme A [cytosol] + H+ [periplasm] + Hexadecenoate (n-C16:1) [periplasm] => AMP [cytosol] + H+ [cytosol] + Hexadecenoyl-CoA (n-C16:1CoA) [cytosol] + Diphosphate [cytosol]
   Genes: WP_029579243.1 or EL326_RS04545 or WP_029581412.1

76. Fatty-acid-CoA thioesterase (hexadecenoate)
   H2O + Hexadecenoyl-CoA (n-C16:1CoA) => Coenzyme A + H+ + Hexadecenoate (n-C16:1)  (cytosol)
   Genes: EL326_RS14945

77. Fatty-acid-CoA ligase (octadecanoate transport via vectoral Co-A coupling)
   ATP [cytosol] + Coenzyme A [cytosol] + H+ [periplasm] + Octadecanoate (n-C18:0) [periplasm] => AMP [cytosol] + H+ [cytosol] + Diphosphate [cytosol] + Stearoyl-CoA (n-C18:0CoA) [cytosol]
   Genes: WP_029579243.1 or EL326_RS04545 or WP_029581412.1

78. Fatty-acid-CoA ligase (octadecenoate transport via vectoral Co-A coupling)
   ATP [cytosol] + Coenzyme A [cytosol] + H+ [periplasm] + Octadecenoate (n-C18:1) [periplasm] => AMP [cytosol] + H+ [cytosol] + Octadecenoyl-CoA (n-C18:1CoA) [cytosol] + Diphosphate [cytosol]
   Genes: WP_029579243.1 or EL326_RS04545 or WP_029581412.1

79. Fatty-acid-CoA ligase (hexanoate transport via vectoral Co-A coupling)
   ATP [cytosol] + Coenzyme A [cytosol] + H+ [periplasm] + Hexanoate (n-C6:0) [periplasm] => AMP [cytosol] + H+ [cytosol] + Hexanoyl-CoA (n-C6:0CoA) [cytosol] + Diphosphate [cytosol]
   Genes: EL326_RS08790 or WP_029579243.1 or EL326_RS04545 or WP_029581412.1

80. Fatty-acid-CoA ligase (octanoate transport via vectoral Co-A coupling)
   ATP [cytosol] + Coenzyme A [cytosol] + H+ [periplasm] + Octanoate (n-C8:0) [periplasm] => AMP [cytosol] + H+ [cytosol] + Octanoyl-CoA (n-C8:0CoA) [cytosol] + Diphosphate [cytosol]
   Genes: EL326_RS08790 or WP_029579243.1 or EL326_RS04545 or WP_029581412.1

81. Fatty-acid-CoA thioesterase (octanoate)
   H2O + Octanoyl-CoA (n-C8:0CoA) => Coenzyme A + H+ + Octanoate (n-C8:0)  (cytosol)

82. Glucosamine-1-phosphate N-acetyltransferase, EC 2.3.1.157
   Acetyl-CoA + D-Glucosamine 1-phosphate => N-Acetyl-D-glucosamine 1-phosphate + Coenzyme A + H+  (cytosol)
   Genes: glmU

83. UDP-N-acetylglucosamine diphosphorylase, EC 2.7.7.23
   N-Acetyl-D-glucosamine 1-phosphate + H+ + UTP => Diphosphate + UDP-N-acetyl-D-glucosamine  (cytosol)
   Genes: glmU

84. UDP-N-acetylglucosamine 1-carboxyvinyltransferase, EC 2.5.1.7
   Phosphoenolpyruvate + UDP-N-acetyl-D-glucosamine => Phosphate + UDP-N-acetyl-3-O-(1-carboxyvinyl)-D-glucosamine  (cytosol)
   Genes: murA or EL326_RS03475

85. UDP-N-acetylenolpyruvoylglucosamine reductase, EC 1.3.1.98
   H+ + Nicotinamide adenine dinucleotide phosphate - reduced + UDP-N-acetyl-3-O-(1-carboxyvinyl)-D-glucosamine => Nicotinamide adenine dinucleotide phosphate + UDP-N-acetylmuramate  (cytosol)
   Genes: WP_032965181.1

86. UDP-N-acetylmuramoyl-L-alanine synthetase, EC 6.3.2.8
   L-Alanine + ATP + UDP-N-acetylmuramate => ADP + H+ + Phosphate + UDP-N-acetylmuramoyl-L-alanine  (cytosol)
   Genes: WP_029578499.1

87. UDP-N-acetylmuramoyl-L-alanyl-D-glutamate synthetase, EC 6.3.2.9
   ATP + D-Glutamate + UDP-N-acetylmuramoyl-L-alanine => ADP + H+ + Phosphate + UDP-N-acetylmuramoyl-L-alanyl-D-glutamate  (cytosol)
   Genes: WP_029578496.1

88. UDP-N-acetylmuramoyl-L-alanyl-D-glutamyl-meso-2,6-diaminopimelate synthetase, EC 6.3.2.13
   Meso-2,6-Diaminoheptanedioate + ATP + UDP-N-acetylmuramoyl-L-alanyl-D-glutamate => ADP + H+ + Phosphate + UDP-N-acetylmuramoyl-L-alanyl-D-gamma-glutamyl-meso-2,6-diaminopimelate  (cytosol)
   Genes: WP_032959637.1

89. Alpha-D-glucose cytidylyltransferase, EC 2.7.7.33
   CTP + D-Glucose 1-phosphate + H+ <=> Diphosphate + CDP-glucose  (cytosol)

90. CDP glucose 4 6 dehydratase, EC 4.2.1.45
   CDP-glucose => H2O + CDP-4-dehydro-6-deoxy-D-glucose  (cytosol)

91. CDP 4 dehydro 6 deoxyglucose reductase
   H+ + Nicotinamide adenine dinucleotide - reduced + CDP-4-dehydro-6-deoxy-D-glucose => H2O + Nicotinamide adenine dinucleotide + CDP-4-dehydro-3-6-dideoxy-D-glucose  (cytosol)

92. CDP abequose synthase
   H+ + Nicotinamide adenine dinucleotide - reduced + CDP-4-dehydro-3-6-dideoxy-D-glucose => Nicotinamide adenine dinucleotide + CDP-abequose  (cytosol)

93. Abequosyl transferase
   CDP-abequose + Undecaprenyl diphosphate galactose-rhamnose-mannose => CDP + H+ + Undecaprenyl diphosphate galactose-rhamnose-mannose-abequose  (cytosol)

94. O-antigen Acetyl-Transferase
   Acetyl-CoA + Undecaprenyl diphosphate galactose-rhamnose-mannose-abequose => Coenzyme A + Undecaprenyl diphosphate galactose-rhamnose-mannose-abequose-acetyl  (cytosol)

95. Glucose-1-phosphate thymidylyltransferase, EC 2.7.7.24
   DTTP + D-Glucose 1-phosphate + H+ => DTDPglucose + Diphosphate  (cytosol)
   Genes: rfbA or EL326_RS04090

96. DTDPglucose 4,6-dehydratase, EC 4.2.1.46
   DTDPglucose => DTDP-4-dehydro-6-deoxy-D-glucose + H2O  (cytosol)
   Genes: EL326_RS14185 or WP_032958609.1

97. DTDP-4-dehydrorhamnose 3,5-epimerase, EC 5.1.3.13
   DTDP-4-dehydro-6-deoxy-D-glucose => DTDP-4-dehydro-6-deoxy-L-mannose  (cytosol)
   Genes: rfbC

98. DTDP-4-dehydrorhamnose reductase, EC 1.1.1.133
   DTDP-4-dehydro-6-deoxy-L-mannose + H+ + Nicotinamide adenine dinucleotide phosphate - reduced => DTDP-L-rhamnose + Nicotinamide adenine dinucleotide phosphate  (cytosol)
   Genes: WP_029579887.1

99. Rhamnosyl transferase
   DTDP-L-rhamnose + Undecaprenyl diphosphate galactose => DTDP + H+ + Undecaprenyl diphosphate galactose-rhamnose  (cytosol)

100. Mannosyl transferase
   GDP-D-mannose + Undecaprenyl diphosphate galactose-rhamnose => GDP + H+ + Undecaprenyl diphosphate galactose-rhamnose-mannose  (cytosol)

101. UTP-glucose-1-phosphate uridylyltransferase (irreversible), EC 2.7.7.9
   D-Glucose 1-phosphate + H+ + UTP => Diphosphate + UDPglucose  (cytosol)
   Genes: galU

102. UDPglucose 6-dehydrogenase, EC 1.1.1.22
   H2O + 2 Nicotinamide adenine dinucleotide + UDPglucose => 3 H+ + 2 Nicotinamide adenine dinucleotide - reduced + UDP-D-glucuronate  (cytosol)
   Genes: EL326_RS15370

103. Glutamine-fructose-6-phosphate transaminase, EC 2.6.1.16
   D-Fructose 6-phosphate + L-Glutamine => D-Glucosamine 6-phosphate + L-Glutamate  (cytosol)
   Genes: glmS

104. Phosphoglucosamine mutase, EC 5.4.2.10
   D-Glucosamine 1-phosphate <=> D-Glucosamine 6-phosphate  (cytosol)
   Genes: glmM

105. Myo-inositol 1-phosphatase, EC 3.1.3.25
   H2O + 1D-myo-Inositol 1-phosphate => Myo-Inositol + Phosphate  (cytosol)
   Genes: EL326_RS12590 or EL326_RS22720

106. Undecaprenyl-diphosphatase
   H2O + Undecaprenyl diphosphate => H+ + Phosphate + Undecaprenyl phosphate  (cytosol)
   Genes: EL326_RS22730

107. Undecaprenol-phosphate galactosephosphotransferase
   2 H+ + Undecaprenyl phosphate + UDPgalactose => UMP + Undecaprenyl diphosphate galactose  (cytosol)

108. Undecaprenyl phosphate 4-amino-4-deoxy L-arabinose synthase
   Undecaprenyl phosphate + Uridine 5''-diphospho-{beta}-4-deoxy-4-amino-L-arabinose => Undecaprenyl phosphate-4-amino-4-deoxy-L-arabinose + UDP  (cytosol)
   Genes: EL326_RS13040

109. GDP-mannose phyrophosphatase, EC 3.6.1.21
   GDP-D-mannose + H2O => GMP + 2 H+ + D-Mannose 1-phosphate  (cytosol)

110. Mannose-1-phosphate guanylyltransferase (GDP), EC 2.7.7.22
   GDP + H+ + D-Mannose 1-phosphate => GDP-D-mannose + Phosphate  (cytosol)
   Genes: WP_029577397.1 or murU

Subsystem: Cell Envelope Biosynthesis